SRR9275455.asm1 (Gibbons-Lab/2021_microbiome_course_data): Aromatic Compound degradation
Organism: an organism or community that the file does not name
5 reactions and 2 genes.
The model file names no subsystems; reactions are grouped by the subsystem or pathway that their identifiers have in BiGG, VMH, KEGG or MetaCyc, so a group may be only a fragment of its pathway.

1. Benzyl alcohol dehydrogenase, EC 1.1.1.1, 1.1.1.21, 1.1.1.90
   Benzyl alcohol + NAD+ <-> Benzaldehyde + H+ + NADH  (cytosol)
   Genes: k141_30_158
   KEGG R01487, R01763; MetaNetX MNXR96362

2. Benzaldehyde dehydrogenase, EC 1.2.1.28, 1.2.1.29
   Benzaldehyde + H2O + NAD+ <-> Benzoate + 2 H+ + NADH  (cytosol)
   Rhea 11840, 11841; KEGG R01419, R01486; MetaNetX MNXR96365

3. Succinyl:benzoate CoA transferase
   Benzoate + 4 H+ + Succinyl-CoA <-> Benzoyl-CoA + Succinate  (cytosol)
   MetaNetX MNXR104614

4. Benzoylsuccinyl-CoA thiolase
   CoA + 4 H+ + O-Succinylbenzoyl-CoA <-> Benzoyl-CoA + Succinyl-CoA  (cytosol)
   MetaNetX MNXR96324

5. 2-[hydroxy(phenyl)methyl]-succinyl-CoA dehydrogenase
   (Hydroxymethylphenyl)succinyl-CoA + NAD+ <-> H+ + NADH + O-Succinylbenzoyl-CoA  (cytosol)
   Genes: k141_41_41
   MetaNetX MNXR100668